Metabolic pathways - Vibrio kanaloae (part 2 of 8)
KEGG pathway vka01100
Organism: Vibrio kanaloae (Prokaryotes > Bacteria > other Gammaproteobacteria > Vibrio)
The steps and any description are KEGG's general ones. This genome's genes are matched to them by orthology.

Citrate cycle (TCA cycle, Krebs cycle) (module M00009, complete in this genome)
Step 8: Succinate <=> Fumarate. Quinone + Succinate <=> Hydroquinone + Fumarate (R02164, EC 1.3.5.1). Catalysed by succinate dehydrogenase flavoprotein subunit: sdhA (BTD91_02215); succinate dehydrogenase iron-sulfur subunit: BTD91_02210; succinate dehydrogenase cytochrome b subunit: sdhC (BTD91_02225); succinate dehydrogenase membrane anchor subunit: sdhD (BTD91_02220); succinate dehydrogenase flavoprotein subunit: frdA (BTD91_05175); succinate dehydrogenase iron-sulfur subunit: BTD91_05180; succinate dehydrogenase subunit C: frdC (BTD91_05185); succinate dehydrogenase subunit D: frdD (BTD91_05190).
Step 9: Fumarate <=> (S)-Malate. (S)-Malate <=> Fumarate + H2O (R01082, EC 4.2.1.2). Catalysed by fumarate hydratase, class I: BTD91_12530; fumarate hydratase, class II: BTD91_07320; fumarate hydratase E: BTD91_17615.
Step 10: (S)-Malate <=> Oxaloacetate. (S)-Malate + NAD+ <=> Oxaloacetate + NADH + H+ (R00342, EC 1.1.1.37). Catalysed by malate dehydrogenase: mdh (BTD91_04615).

Valine/isoleucine biosynthesis, pyruvate => valine / 2-oxobutanoate => isoleucine (module M00019, complete in this genome)
Step 1: Pyruvate <=> (S)-2-Acetolactate. (S)-2-Acetolactate + CO2 <=> 2 Pyruvate (R00226, EC 2.2.1.6). Catalysed by acetolactate synthase I/II/III large subunit: BTD91_04470, BTD91_06385; acetolactate synthase I/III small subunit: ilvN (BTD91_04465); acetolactate synthase II small subunit: ilvM (BTD91_06380).
Step 2: (S)-2-Acetolactate <=> 3-Hydroxy-3-methyl-2-oxobutanoic acid (R05071, EC 1.1.1.86). Catalysed by ketol-acid reductoisomerase: ilvC (BTD91_06085).
Step 3: 3-Hydroxy-3-methyl-2-oxobutanoic acid => (R)-2,3-Dihydroxy-3-methylbutanoate. (R)-2,3-Dihydroxy-3-methylbutanoate + NADP+ <=> 3-Hydroxy-3-methyl-2-oxobutanoic acid + NADPH + H+ (R04440, EC 1.1.1.86). Catalysed by ketol-acid reductoisomerase: ilvC.
* Alternative to steps 2-3: (S)-2-Acetolactate => (R)-2,3-Dihydroxy-3-methylbutanoate. (R)-2,3-Dihydroxy-3-methylbutanoate + NADP+ <=> (S)-2-Acetolactate + NADPH + H+ (R04439, EC 1.1.1.86). Catalysed by ketol-acid reductoisomerase: ilvC.
Step 4: (R)-2,3-Dihydroxy-3-methylbutanoate <=> 3-Methyl-2-oxobutanoic acid. (R)-2,3-Dihydroxy-3-methylbutanoate <=> 3-Methyl-2-oxobutanoic acid + H2O (R04441, EC 4.2.1.9). Catalysed by dihydroxy-acid dehydratase: ilvD (BTD91_06370).
Step 5: 3-Methyl-2-oxobutanoic acid <=> L-Valine. L-Valine + 2-Oxoglutarate <=> 3-Methyl-2-oxobutanoic acid + L-Glutamate (R01214, EC 2.6.1.42). Catalysed by branched-chain amino acid aminotransferase: BTD91_06375.
Step 6: New starting compound: 2-Oxobutanoate <=> (S)-2-Aceto-2-hydroxybutanoate. Pyruvate + 2-Oxobutanoate <=> (S)-2-Aceto-2-hydroxybutanoate + CO2 (R08648, EC 2.2.1.6). Catalysed by acetolactate synthase I/II/III large subunit: BTD91_04470, BTD91_06385; acetolactate synthase I/III small subunit: ilvN; acetolactate synthase II small subunit: ilvM.
Step 7: (S)-2-Aceto-2-hydroxybutanoate <=> (R)-3-Hydroxy-3-methyl-2-oxopentanoate (R05069, EC 1.1.1.86). Catalysed by ketol-acid reductoisomerase: ilvC.
Step 8: (R)-3-Hydroxy-3-methyl-2-oxopentanoate => (R)-2,3-Dihydroxy-3-methylpentanoate. (R)-2,3-Dihydroxy-3-methylpentanoate + NADP+ <=> (R)-3-Hydroxy-3-methyl-2-oxopentanoate + NADPH + H+ (R05068, EC 1.1.1.86). Catalysed by ketol-acid reductoisomerase: ilvC.
Step 9: (R)-2,3-Dihydroxy-3-methylpentanoate <=> (S)-3-Methyl-2-oxopentanoic acid. (R)-2,3-Dihydroxy-3-methylpentanoate <=> (S)-3-Methyl-2-oxopentanoic acid + H2O (R05070, EC 4.2.1.9). Catalysed by dihydroxy-acid dehydratase: ilvD.
Step 10: (S)-3-Methyl-2-oxopentanoic acid <=> L-Isoleucine. L-Isoleucine + 2-Oxoglutarate <=> (S)-3-Methyl-2-oxopentanoic acid + L-Glutamate (R02199, EC 2.6.1.42). Catalysed by branched-chain amino acid aminotransferase: BTD91_06375.

Heme biosynthesis, plants and bacteria, glutamate => heme (module M00121, complete in this genome)
Step 1: L-Glutamate <=> L-Glutamyl-tRNA(Glu). tRNA(Glu) + L-Glutamate + ATP <=> L-Glutamyl-tRNA(Glu) + Diphosphate + AMP (R05578, EC 6.1.1.17). Catalysed by glutamyl-tRNA synthetase: gltX (BTD91_10340).
Step 2: L-Glutamyl-tRNA(Glu) <=> (S)-4-Amino-5-oxopentanoate. L-Glutamyl-tRNA(Glu) + NADPH + H+ <=> (S)-4-Amino-5-oxopentanoate + tRNA(Glu) + NADP+ (R04109, EC 1.2.1.70). Catalysed by glutamyl-tRNA reductase: hemA (BTD91_10245).
Step 3: (S)-4-Amino-5-oxopentanoate <=> 5-Aminolevulinate. 5-Aminolevulinate <=> (S)-4-Amino-5-oxopentanoate (R02272, EC 5.4.3.8). Catalysed by glutamate-1-semialdehyde 2,1-aminomutase: hemL (BTD91_09305).
Step 4: 5-Aminolevulinate <=> Porphobilinogen. 2 5-Aminolevulinate <=> Porphobilinogen + 2 H2O (R00036, EC 4.2.1.24). Catalysed by porphobilinogen synthase: hemB (BTD91_05895).
Step 5: Porphobilinogen <=> Hydroxymethylbilane. 4 Porphobilinogen + H2O <=> Hydroxymethylbilane + 4 Ammonia (R00084, EC 2.5.1.61). Catalysed by hydroxymethylbilane synthase: hemC (BTD91_06790).
Step 6: Hydroxymethylbilane <=> Uroporphyrinogen III. Hydroxymethylbilane <=> Uroporphyrinogen III + H2O (R03165, EC 4.2.1.75). Catalysed by uroporphyrinogen-III synthase: BTD91_06785.
Step 7: Uroporphyrinogen III <=> Coproporphyrinogen III. Uroporphyrinogen III <=> Coproporphyrinogen III + 4 CO2 (R03197, EC 4.1.1.37). Catalysed by uroporphyrinogen decarboxylase: hemE (BTD91_07215).
Step 8: Coproporphyrinogen III <=> Protoporphyrinogen IX. Coproporphyrinogen III + Oxygen <=> Protoporphyrinogen IX + 2 CO2 + 2 H2O (R03220, EC 1.3.3.3). Catalysed by coproporphyrinogen III oxidase: hemF (BTD91_06500). Alternatively: Coproporphyrinogen III + 2 S-Adenosyl-L-methionine <=> Protoporphyrinogen IX + 2 CO2 + 2 L-Methionine + 2 5'-Deoxyadenosine (R06895, EC 1.3.98.3). Catalysed by oxygen-independent coproporphyrinogen III oxidase: hemN (BTD91_05850).
Step 9: Protoporphyrinogen IX <=> Protoporphyrin. Protoporphyrinogen IX + 3 Quinone <=> Protoporphyrin + 3 Hydroquinone (R09489, EC 1.3.5.3). Catalysed by menaquinone-dependent protoporphyrinogen oxidase: hemG (BTD91_06135).
Step 10: Protoporphyrin <=> Heme. Protoporphyrin + Fe2+ <=> Heme + 2 H+ (R00310, EC 4.98.1.1). Catalysed by protoporphyrin/coproporphyrin ferrochelatase: hemH (BTD91_02320).

Histidine biosynthesis, PRPP => histidine (module M00026, complete in this genome)
Step 1: 5-Phospho-alpha-D-ribose 1-diphosphate <=> 1-(5-Phospho-D-ribosyl)-ATP. 1-(5-Phospho-D-ribosyl)-ATP + Diphosphate <=> ATP + 5-Phospho-alpha-D-ribose 1-diphosphate (R01071, EC 2.4.2.17). Catalysed by ATP phosphoribosyltransferase: hisG (BTD91_11625).
Step 2: 1-(5-Phospho-D-ribosyl)-ATP <=> Phosphoribosyl-AMP. 1-(5-Phospho-D-ribosyl)-ATP + H2O <=> Phosphoribosyl-AMP + Diphosphate (R04035, EC 3.6.1.31). Catalysed by phosphoribosyl-AMP cyclohydrolase / phosphoribosyl-ATP pyrophosphohydrolase: BTD91_11660.
Step 3: Phosphoribosyl-AMP <=> 5-(5-Phospho-D-ribosylaminoformimino)-1-(5-phosphoribosyl)-imidazole-4-carboxamide. Phosphoribosyl-AMP + H2O <=> 5-(5-Phospho-D-ribosylaminoformimino)-1-(5-phosphoribosyl)-imidazole-4-carboxamide (R04037, EC 3.5.4.19). Catalysed by phosphoribosyl-AMP cyclohydrolase / phosphoribosyl-ATP pyrophosphohydrolase: BTD91_11660.
Step 4: 5-(5-Phospho-D-ribosylaminoformimino)-1-(5-phosphoribosyl)-imidazole-4-carboxamide <=> N-(5'-Phospho-D-1'-ribulosylformimino)-5-amino-1-(5''-phospho-D-ribosyl)-4-imidazolecarboxamide (R04640, EC 5.3.1.16). Catalysed by phosphoribosylformimino-5-aminoimidazole carboxamide ribotide isomerase: hisA (BTD91_11650).
Step 5: N-(5'-Phospho-D-1'-ribulosylformimino)-5-amino-1-(5''-phospho-D-ribosyl)-4-imidazolecarboxamide <=> D-erythro-1-(Imidazol-4-yl)glycerol 3-phosphate. N-(5'-Phospho-D-1'-ribulosylformimino)-5-amino-1-(5''-phospho-D-ribosyl)-4-imidazolecarboxamide + L-Glutamine <=> D-erythro-1-(Imidazol-4-yl)glycerol 3-phosphate + 1-(5'-Phosphoribosyl)-5-amino-4-imidazolecarboxamide + L-Glutamate (R04558, EC 4.3.2.10). Catalysed by imidazole glycerol-phosphate synthase subunit HisF: hisF (BTD91_11655); imidazole glycerol-phosphate synthase subunit HisH: hisH (BTD91_11645).
Step 6: D-erythro-1-(Imidazol-4-yl)glycerol 3-phosphate <=> 3-(Imidazol-4-yl)-2-oxopropyl phosphate. D-erythro-1-(Imidazol-4-yl)glycerol 3-phosphate <=> 3-(Imidazol-4-yl)-2-oxopropyl phosphate + H2O (R03457, EC 4.2.1.19). Catalysed by imidazoleglycerol-phosphate dehydratase / histidinol-phosphatase: hisB (BTD91_11640).
Step 7: 3-(Imidazol-4-yl)-2-oxopropyl phosphate <=> L-Histidinol phosphate. L-Histidinol phosphate + 2-Oxoglutarate <=> 3-(Imidazol-4-yl)-2-oxopropyl phosphate + L-Glutamate (R03243, EC 2.6.1.9). Catalysed by histidinol-phosphate aminotransferase: hisC (BTD91_00865), BTD91_11635.
Step 8: L-Histidinol phosphate <=> L-Histidinol. L-Histidinol phosphate + H2O <=> L-Histidinol + Orthophosphate (R03013, EC 3.1.3.15). Catalysed by imidazoleglycerol-phosphate dehydratase / histidinol-phosphatase: hisB.
Step 9: L-Histidinol <=> L-Histidinal. L-Histidinol + NAD+ <=> L-Histidinal + NADH + H+ (R03012, EC 1.1.1.23). Catalysed by histidinol dehydrogenase: hisD (BTD91_11630).
Step 10: L-Histidinal <=> L-Histidine. L-Histidinal + H2O + NAD+ <=> L-Histidine + NADH + H+ (R01163, EC 1.1.1.23). Catalysed by histidinol dehydrogenase: hisD.

KDO2-lipid A biosynthesis, Raetz pathway, LpxL-LpxM type (module M00060, complete in this genome)
Step 1: UDP-N-acetyl-alpha-D-glucosamine <=> UDP-3-O-(3-hydroxytetradecanoyl)-N-acetylglucosamine. (3R)-3-Hydroxytetradecanoyl-[acyl-carrier protein] + UDP-N-acetyl-alpha-D-glucosamine <=> Acyl-carrier protein + UDP-3-O-(3-hydroxytetradecanoyl)-N-acetylglucosamine (R04567, EC 2.3.1.129). Catalysed by UDP-N-acetylglucosamine acyltransferase: lpxA (BTD91_02750).
Step 2: UDP-3-O-(3-hydroxytetradecanoyl)-N-acetylglucosamine <=> UDP-3-O-(3-hydroxytetradecanoyl)-D-glucosamine. UDP-3-O-(3-hydroxytetradecanoyl)-N-acetylglucosamine + H2O <=> UDP-3-O-(3-hydroxytetradecanoyl)-D-glucosamine + Acetate (R04587, EC 3.5.1.108). Catalysed by UDP-3-O-[3-hydroxymyristoyl] N-acetylglucosamine deacetylase: lpxC (BTD91_04060).
Step 3: UDP-3-O-(3-hydroxytetradecanoyl)-D-glucosamine <=> UDP-2,3-bis(3-hydroxytetradecanoyl)glucosamine. UDP-3-O-(3-hydroxytetradecanoyl)-D-glucosamine + (3R)-3-Hydroxytetradecanoyl-[acyl-carrier protein] <=> UDP-2,3-bis(3-hydroxytetradecanoyl)glucosamine + Acyl-carrier protein (R04550, EC 2.3.1.191). Catalysed by UDP-3-O-[3-hydroxymyristoyl] glucosamine N-acyltransferase: lpxD (BTD91_02760).
Step 4: UDP-2,3-bis(3-hydroxytetradecanoyl)glucosamine <=> Lipid X. UDP-2,3-bis(3-hydroxytetradecanoyl)glucosamine + H2O <=> UMP + Lipid X (R04549, EC 3.6.1.54). Catalysed by UDP-2,3-diacylglucosamine hydrolase: lpxH (BTD91_11675).
Step 5: UDP-2,3-bis(3-hydroxytetradecanoyl)glucosamine + Lipid X <=> Lipid A disaccharide. UDP-2,3-bis(3-hydroxytetradecanoyl)glucosamine + Lipid X <=> UDP + Lipid A disaccharide (R04606, EC 2.4.1.182). Catalysed by lipid-A-disaccharide synthase: lpxB (BTD91_02745).
Step 6: Lipid A disaccharide <=> 2,3,2'3'-Tetrakis(3-hydroxytetradecanoyl)-D-glucosaminyl-1,6-beta-D-glucosamine 1,4'-bisphosphate. ATP + Lipid A disaccharide <=> ADP + 2,3,2'3'-Tetrakis(3-hydroxytetradecanoyl)-D-glucosaminyl-1,6-beta-D-glucosamine 1,4'-bisphosphate (R04657, EC 2.7.1.130). Catalysed by tetraacyldisaccharide 4'-kinase: lpxK (BTD91_11460).
Step 7: 2,3,2'3'-Tetrakis(3-hydroxytetradecanoyl)-D-glucosaminyl-1,6-beta-D-glucosamine 1,4'-bisphosphate <=> 3-Deoxy-D-manno-octulosonyl-lipid IV(A). 2,3,2'3'-Tetrakis(3-hydroxytetradecanoyl)-D-glucosaminyl-1,6-beta-D-glucosamine 1,4'-bisphosphate + CMP-3-deoxy-D-manno-octulosonate <=> 3-Deoxy-D-manno-octulosonyl-lipid IV(A) + CMP (R04658, EC 2.4.99.12). Catalysed by 3-deoxy-D-manno-octulosonic-acid transferase: waaA (BTD91_05535).
Step 8: 3-Deoxy-D-manno-octulosonyl-lipid IV(A) <=> KDO2-lipid IVA. 3-Deoxy-D-manno-octulosonyl-lipid IV(A) + CMP-3-deoxy-D-manno-octulosonate <=> KDO2-lipid IVA + CMP (R05074, EC 2.4.99.13). Catalysed by 3-deoxy-D-manno-octulosonic-acid transferase: waaA.
Step 9: KDO2-lipid IVA <=> Lauroyl-KDO2-lipid IV(A). Dodecanoyl-[acyl-carrier protein] + KDO2-lipid IVA <=> Lauroyl-KDO2-lipid IV(A) + Acyl-carrier protein (R05146, EC 2.3.1.241). Catalysed by Kdo2-lipid IVA lauroyltransferase/acyltransferase: lpxL (BTD91_05590).
Step 10: Lauroyl-KDO2-lipid IV(A) <=> KDO2-lipid A. Tetradecanoyl-[acp] + Lauroyl-KDO2-lipid IV(A) <=> KDO2-lipid A + Acyl-carrier protein (R05075, EC 2.3.1.243). Catalysed by lauroyl-Kdo2-lipid IVA myristoyltransferase: lpxM (BTD91_05505).

Lysine biosynthesis, succinyl-DAP pathway, aspartate => lysine (module M00016, complete in this genome)
Step 1: L-Aspartate <=> 4-Phospho-L-aspartate. ATP + L-Aspartate <=> ADP + 4-Phospho-L-aspartate (R00480, EC 2.7.2.4). Catalysed by aspartate kinase: lysC (BTD91_04820), BTD91_08920, BTD91_17655; bifunctional aspartokinase / homoserine dehydrogenase 1: thrA (BTD91_03940); bifunctional aspartokinase / homoserine dehydrogenase 2: BTD91_07530.
Step 2: 4-Phospho-L-aspartate <=> L-Aspartate 4-semialdehyde. L-Aspartate 4-semialdehyde + Orthophosphate + NADP+ <=> 4-Phospho-L-aspartate + NADPH + H+ (R02291, EC 1.2.1.11). Catalysed by aspartate-semialdehyde dehydrogenase: asd (BTD91_01780), BTD91_02005.
Step 3: L-Aspartate 4-semialdehyde <=> (2S,4S)-4-Hydroxy-2,3,4,5-tetrahydrodipicolinate. L-Aspartate 4-semialdehyde + Pyruvate <=> (2S,4S)-4-Hydroxy-2,3,4,5-tetrahydrodipicolinate + H2O (R10147, EC 4.3.3.7). Catalysed by 4-hydroxy-tetrahydrodipicolinate synthase: dapA (BTD91_02590).
Step 4: (2S,4S)-4-Hydroxy-2,3,4,5-tetrahydrodipicolinate <=> 2,3,4,5-Tetrahydrodipicolinate. 2,3,4,5-Tetrahydrodipicolinate + NAD+ + H2O <=> (2S,4S)-4-Hydroxy-2,3,4,5-tetrahydrodipicolinate + NADH + H+ (R04198, EC 1.17.1.8). Catalysed by 4-hydroxy-tetrahydrodipicolinate reductase: dapB (BTD91_04045). Alternatively: 2,3,4,5-Tetrahydrodipicolinate + NADP+ + H2O <=> (2S,4S)-4-Hydroxy-2,3,4,5-tetrahydrodipicolinate + NADPH + H+ (R04199, EC 1.17.1.8). Catalysed by 4-hydroxy-tetrahydrodipicolinate reductase: dapB.
Step 5: 2,3,4,5-Tetrahydrodipicolinate <=> N-Succinyl-2-L-amino-6-oxoheptanedioate. Succinyl-CoA + 2,3,4,5-Tetrahydrodipicolinate + H2O <=> CoA + N-Succinyl-2-L-amino-6-oxoheptanedioate (R04365, EC 2.3.1.117). Catalysed by 2,3,4,5-tetrahydropyridine-2,6-dicarboxylate N-succinyltransferase: dapD (BTD91_09845).
Step 6: N-Succinyl-2-L-amino-6-oxoheptanedioate <=> N-Succinyl-LL-2,6-diaminoheptanedioate. N-Succinyl-LL-2,6-diaminoheptanedioate + 2-Oxoglutarate <=> N-Succinyl-2-L-amino-6-oxoheptanedioate + L-Glutamate (R04475, EC 2.6.1.17). Catalysed by acetylornithine/N-succinyldiaminopimelate aminotransferase: BTD91_07675.
Step 7: N-Succinyl-LL-2,6-diaminoheptanedioate <=> LL-2,6-Diaminoheptanedioate. N-Succinyl-LL-2,6-diaminoheptanedioate + H2O <=> Succinate + LL-2,6-Diaminoheptanedioate (R02734, EC 3.5.1.18). Catalysed by succinyl-diaminopimelate desuccinylase: dapE (BTD91_02570).
Step 8: LL-2,6-Diaminoheptanedioate <=> meso-2,6-Diaminoheptanedioate (R02735, EC 5.1.1.7). Catalysed by diaminopimelate epimerase: dapF (BTD91_06815).
Step 9: meso-2,6-Diaminoheptanedioate <=> L-Lysine. meso-2,6-Diaminoheptanedioate <=> L-Lysine + CO2 (R00451, EC 4.1.1.20). Catalysed by diaminopimelate decarboxylase: lysA (BTD91_06810).

Methionine biosynthesis, aspartate => homoserine => methionine (module M00017, complete in this genome)
Step 1: L-Aspartate <=> 4-Phospho-L-aspartate. Reaction R00480 (lysC, BTD91_08920, BTD91_17655, thrA, BTD91_07530), as in step 1 of module M00016.
Step 2: 4-Phospho-L-aspartate <=> L-Aspartate 4-semialdehyde. Reaction R02291 (asd, BTD91_02005), as in step 2 of module M00016.
Step 3: L-Aspartate 4-semialdehyde <=> L-Homoserine. L-Homoserine + NAD+ <=> L-Aspartate 4-semialdehyde + NADH + H+ (R01773, EC 1.1.1.3). Catalysed by bifunctional aspartokinase / homoserine dehydrogenase 1: thrA; bifunctional aspartokinase / homoserine dehydrogenase 2: BTD91_07530. Alternatively: L-Homoserine + NADP+ <=> L-Aspartate 4-semialdehyde + NADPH + H+ (R01775, EC 1.1.1.3). Catalysed by bifunctional aspartokinase / homoserine dehydrogenase 1: thrA; bifunctional aspartokinase / homoserine dehydrogenase 2: BTD91_07530.
Step 4: L-Homoserine <=> O-Succinyl-L-homoserine. Succinyl-CoA + L-Homoserine <=> CoA + O-Succinyl-L-homoserine (R01777, EC 2.3.1.46). Catalysed by homoserine O-succinyltransferase/O-acetyltransferase: metA (BTD91_13090).
Step 5: O-Succinyl-L-homoserine <=> L-Cystathionine. O-Succinyl-L-homoserine + L-Cysteine <=> L-Cystathionine + Succinate (R03260, EC 2.5.1.48). Catalysed by cystathionine gamma-synthase: BTD91_07525.
Step 6: From the product of step 3: L-Homoserine <=> O-Phospho-L-homoserine. ATP + L-Homoserine <=> ADP + O-Phospho-L-homoserine (R01771, EC 2.7.1.39). Catalysed by homoserine kinase: thrB (BTD91_03935).
Step 7: O-Phospho-L-homoserine <=> L-Cystathionine. Reaction R13363. No gene is listed for this step.
Step 8: L-Cystathionine <=> L-Homocysteine. L-Cystathionine + H2O <=> L-Homocysteine + Ammonia + Pyruvate (R01286, EC 4.4.1.13). Catalysed by cysteine-S-conjugate beta-lyase: BTD91_11820.
Step 9: L-Homocysteine <=> L-Methionine. 5-Methyltetrahydrofolate + L-Homocysteine <=> Tetrahydrofolate + L-Methionine (R00946, EC 2.1.1.13). Catalysed by 5-methyltetrahydrofolate--homocysteine methyltransferase: metH (BTD91_04825). Alternatively: 5-Methyltetrahydropteroyltri-L-glutamate + L-Homocysteine <=> Tetrahydropteroyltri-L-glutamate + L-Methionine (R04405, EC 2.1.1.14). Catalysed by 5-methyltetrahydropteroyltriglutamate--homocysteine methyltransferase: BTD91_00240, metE (BTD91_00900).

Cobalamin biosynthesis, cobyrinate a,c-diamide => cobalamin (module M00122, complete in this genome)
Step 1: Cob(II)yrinate a,c diamide <=> Adenosyl cobyrinate a,c diamide. 2 ATP + 2 Cob(II)yrinate a,c diamide + [Reduced NADPH---hemoprotein reductase] <=> 2 Triphosphate + 2 Adenosyl cobyrinate a,c diamide + [Oxidized NADPH---hemoprotein reductase] (R12184, EC 2.5.1.17). Catalysed by cob(I)alamin adenosyltransferase: cobO (BTD91_01520).
Step 2: Adenosyl cobyrinate a,c diamide <=> Adenosyl cobyrinate hexaamide. Adenosyl cobyrinate a,c diamide + 4 L-Glutamine + 4 ATP + 4 H2O <=> Adenosyl cobyrinate hexaamide + 4 L-Glutamate + 4 Orthophosphate + 4 ADP (R05225, EC 6.3.5.10). Catalysed by adenosylcobyric acid synthase: BTD91_20090.
Step 3: Adenosyl cobyrinate hexaamide <=> Adenosyl cobinamide. ATP + Adenosyl cobyrinate hexaamide + (R)-1-Aminopropan-2-ol <=> ADP + Orthophosphate + Adenosyl cobinamide (R07302, EC 6.3.1.10). Catalysed by adenosylcobinamide-phosphate synthase: BTD91_04010.
Step 4: Adenosyl cobinamide <=> Adenosyl cobinamide phosphate. Adenosyl cobinamide + ATP <=> Adenosyl cobinamide phosphate + ADP (R05221, EC 2.7.1.156). Catalysed by adenosylcobinamide kinase / adenosylcobinamide-phosphate guanylyltransferase: cobU (BTD91_12965). Alternatively: Adenosyl cobinamide + GTP <=> Adenosyl cobinamide phosphate + GDP (R06558, EC 2.7.1.156). Catalysed by adenosylcobinamide kinase / adenosylcobinamide-phosphate guanylyltransferase: cobU.
* Alternative to steps 3-4: Adenosyl cobyrinate hexaamide <=> Adenosyl cobinamide phosphate. Adenosyl cobyrinate hexaamide + D-1-Aminopropan-2-ol O-phosphate + ATP <=> Adenosyl cobinamide phosphate + ADP + Orthophosphate (R06529, EC 6.3.1.10). Catalysed by adenosylcobinamide-phosphate synthase: BTD91_04010.
Step 5: Adenosyl cobinamide phosphate <=> Adenosine-GDP-cobinamide. Adenosyl cobinamide phosphate + GTP <=> Adenosine-GDP-cobinamide + Diphosphate (R05222, EC 2.7.7.62). Catalysed by adenosylcobinamide kinase / adenosylcobinamide-phosphate guanylyltransferase: cobU.
Step 6: New starting compound: Dimethylbenzimidazole <=> N1-(5-Phospho-alpha-D-ribosyl)-5,6-dimethylbenzimidazole. Nicotinate D-ribonucleotide + Dimethylbenzimidazole <=> Nicotinate + N1-(5-Phospho-alpha-D-ribosyl)-5,6-dimethylbenzimidazole + H+ (R04148, EC 2.4.2.21). Catalysed by nicotinate-nucleotide--dimethylbenzimidazole phosphoribosyltransferase: cobT (BTD91_12955).
Step 7: N1-(5-Phospho-alpha-D-ribosyl)-5,6-dimethylbenzimidazole <=> alpha-Ribazole. N1-(5-Phospho-alpha-D-ribosyl)-5,6-dimethylbenzimidazole + H2O <=> alpha-Ribazole + Orthophosphate (R04594, EC 3.1.3.73). Catalysed by alpha-ribazole phosphatase: BTD91_12970.
Step 8: Adenosine-GDP-cobinamide + alpha-Ribazole <=> Cobamide coenzyme. Cobamide coenzyme + GMP <=> Adenosine-GDP-cobinamide + alpha-Ribazole (R05223, EC 2.7.8.26). Catalysed by adenosylcobinamide-GDP ribazoletransferase: BTD91_12960.

Riboflavin biosynthesis, plants and bacteria, GTP => riboflavin/FMN/FAD (module M00125, complete in this genome)
Step 1: GTP <=> 2,5-Diamino-6-(5-phospho-D-ribosylamino)pyrimidin-4(3H)-one. GTP + 4 H2O <=> Formate + 2,5-Diamino-6-(5-phospho-D-ribosylamino)pyrimidin-4(3H)-one + 2 Orthophosphate (R00425, EC 3.5.4.25). Catalysed by GTP cyclohydrolase II: BTD91_00600; 3,4-dihydroxy 2-butanone 4-phosphate synthase / GTP cyclohydrolase II: ribB (BTD91_03070).
Step 2: 2,5-Diamino-6-(5-phospho-D-ribosylamino)pyrimidin-4(3H)-one <=> 5-Amino-6-(5'-phosphoribosylamino)uracil. 2,5-Diamino-6-(5-phospho-D-ribosylamino)pyrimidin-4(3H)-one + H2O <=> 5-Amino-6-(5'-phosphoribosylamino)uracil + Ammonia (R03459, EC 3.5.4.26). Catalysed by diaminohydroxyphosphoribosylaminopyrimidine deaminase / 5-amino-6-(5-phosphoribosylamino)uracil reductase: ribD (BTD91_03080).
Step 3: 5-Amino-6-(5'-phosphoribosylamino)uracil <=> 5-Amino-6-(5'-phospho-D-ribitylamino)uracil. 5-Amino-6-(5'-phospho-D-ribitylamino)uracil + NADP+ <=> 5-Amino-6-(5'-phosphoribosylamino)uracil + NADPH + H+ (R03458, EC 1.1.1.193). Catalysed by diaminohydroxyphosphoribosylaminopyrimidine deaminase / 5-amino-6-(5-phosphoribosylamino)uracil reductase: ribD.
Step 4: 5-Amino-6-(5'-phospho-D-ribitylamino)uracil <=> 5-Amino-6-(1-D-ribitylamino)uracil. 5-Amino-6-(5'-phospho-D-ribitylamino)uracil + H2O <=> 5-Amino-6-(1-D-ribitylamino)uracil + Orthophosphate (R07280, EC 3.1.3.104). Catalysed by FMN hydrolase / 5-amino-6-(5-phospho-D-ribitylamino)uracil phosphatase: yigB (BTD91_06830).
Step 5: New starting compound: D-Ribulose 5-phosphate <=> L-3,4-Dihydroxybutan-2-one 4-phosphate. D-Ribulose 5-phosphate <=> L-3,4-Dihydroxybutan-2-one 4-phosphate + Formate (R07281, EC 4.1.99.12). Catalysed by 3,4-dihydroxy 2-butanone 4-phosphate synthase: BTD91_16110; 3,4-dihydroxy 2-butanone 4-phosphate synthase / GTP cyclohydrolase II: ribB.
Step 6: 5-Amino-6-(1-D-ribitylamino)uracil + L-3,4-Dihydroxybutan-2-one 4-phosphate <=> 6,7-Dimethyl-8-(D-ribityl)lumazine. 5-Amino-6-(1-D-ribitylamino)uracil + L-3,4-Dihydroxybutan-2-one 4-phosphate <=> 6,7-Dimethyl-8-(D-ribityl)lumazine + 2 H2O + Orthophosphate (R04457, EC 2.5.1.78). Catalysed by 6,7-dimethyl-8-ribityllumazine synthase: ribE (BTD91_03065).
Step 7: 6,7-Dimethyl-8-(D-ribityl)lumazine <=> Riboflavin. 2 6,7-Dimethyl-8-(D-ribityl)lumazine <=> Riboflavin + 5-Amino-6-(1-D-ribitylamino)uracil (R00066, EC 2.5.1.9). Catalysed by riboflavin synthase: BTD91_03075, BTD91_13775.
Step 8: Riboflavin <=> FMN. ATP + Riboflavin <=> ADP + FMN (R00549, EC 2.7.1.26). Catalysed by riboflavin kinase / FMN adenylyltransferase: ribF (BTD91_03675).
Step 9: FMN <=> FAD. ATP + FMN <=> Diphosphate + FAD (R00161, EC 2.7.7.2). Catalysed by riboflavin kinase / FMN adenylyltransferase: ribF.

Menaquinone biosynthesis, chorismate (+ polyprenyl-PP) => menaquinol (module M00116, complete in this genome)
Step 1: Chorismate <=> Isochorismate (R01717, EC 5.4.4.2). Catalysed by menaquinone-specific isochorismate synthase: BTD91_10995.
Step 2: Isochorismate <=> 2-Succinyl-5-enolpyruvyl-6-hydroxy-3-cyclohexene-1-carboxylate. Isochorismate + 2-Oxoglutarate <=> 2-Succinyl-5-enolpyruvyl-6-hydroxy-3-cyclohexene-1-carboxylate + CO2 (R08165, EC 2.2.1.9). Catalysed by 2-succinyl-5-enolpyruvyl-6-hydroxy-3-cyclohexene-1-carboxylate synthase: BTD91_11000.
Step 3: 2-Succinyl-5-enolpyruvyl-6-hydroxy-3-cyclohexene-1-carboxylate <=> (1R,6R)-6-Hydroxy-2-succinylcyclohexa-2,4-diene-1-carboxylate. 2-Succinyl-5-enolpyruvyl-6-hydroxy-3-cyclohexene-1-carboxylate <=> (1R,6R)-6-Hydroxy-2-succinylcyclohexa-2,4-diene-1-carboxylate + Pyruvate (R08166, EC 4.2.99.20). Catalysed by 2-succinyl-6-hydroxy-2,4-cyclohexadiene-1-carboxylate synthase: menH (BTD91_11005).
Step 4: (1R,6R)-6-Hydroxy-2-succinylcyclohexa-2,4-diene-1-carboxylate <=> 2-Succinylbenzoate. 2-Succinylbenzoate + H2O <=> (1R,6R)-6-Hydroxy-2-succinylcyclohexa-2,4-diene-1-carboxylate (R04031, EC 4.2.1.113). Catalysed by o-succinylbenzoate synthase: menC (BTD91_11015).
Step 5: 2-Succinylbenzoate <=> 2-Succinylbenzoyl-CoA. ATP + 2-Succinylbenzoate + CoA <=> AMP + Diphosphate + 2-Succinylbenzoyl-CoA (R04030, EC 6.2.1.26). Catalysed by o-succinylbenzoate---CoA ligase: menE (BTD91_11020).
Step 6: 2-Succinylbenzoyl-CoA <=> 1,4-Dihydroxy-2-naphthoyl-CoA. 2-Succinylbenzoyl-CoA <=> 1,4-Dihydroxy-2-naphthoyl-CoA + H2O (R07263, EC 4.1.3.36). Catalysed by naphthoate synthase: menB (BTD91_11010).
Step 7: 1,4-Dihydroxy-2-naphthoyl-CoA <=> 1,4-Dihydroxy-2-naphthoate. 1,4-Dihydroxy-2-naphthoyl-CoA + H2O <=> 1,4-Dihydroxy-2-naphthoate + CoA (R07262, EC 3.1.2.28). Catalysed by 1,4-dihydroxy-2-naphthoyl-CoA hydrolase: BTD91_20310.
Step 8: 1,4-Dihydroxy-2-naphthoate + all-trans-Polyprenyl diphosphate <=> Demethylmenaquinol. all-trans-Polyprenyl diphosphate + 1,4-Dihydroxy-2-naphthoate <=> Demethylmenaquinol + Diphosphate + CO2 (R10757, EC 2.5.1.74). Catalysed by 1,4-dihydroxy-2-naphthoate polyprenyltransferase: BTD91_07480.
Step 9: Demethylmenaquinol <=> Menaquinol. Demethylmenaquinol + S-Adenosyl-L-methionine <=> Menaquinol + S-Adenosyl-L-homocysteine (R09736, EC 2.1.1.163). Catalysed by demethylmenaquinone methyltransferase / 2-methoxy-6-polyprenyl-1,4-benzoquinol methylase: ubiE (BTD91_05930).

Ubiquinone biosynthesis, prokaryotes, chorismate (+ polyprenyl-PP) => ubiquinol (module M00117, complete in this genome)
Step 1: Chorismate <=> 4-Hydroxybenzoate. 4-Hydroxybenzoate + Pyruvate <=> Chorismate (R01302, EC 4.1.3.40). Catalysed by chorismate lyase: BTD91_06965.
Step 2: 4-Hydroxybenzoate + all-trans-Polyprenyl diphosphate <=> 4-Hydroxy-3-polyprenylbenzoate. all-trans-Polyprenyl diphosphate + 4-Hydroxybenzoate <=> 4-Hydroxy-3-polyprenylbenzoate + Diphosphate (R05000, EC 2.5.1.39). Catalysed by 4-hydroxybenzoate polyprenyltransferase: ubiA (BTD91_06970).
Step 3: 4-Hydroxy-3-polyprenylbenzoate <=> 2-Polyprenylphenol. 2-Polyprenylphenol + CO2 <=> 4-Hydroxy-3-polyprenylbenzoate (R04985, EC 4.1.1.98). Catalysed by 4-hydroxy-3-polyprenylbenzoate decarboxylase: ubiD (BTD91_06705); flavin prenyltransferase: BTD91_08100.
Step 4: 2-Polyprenylphenol <=> 2-Polyprenyl-6-hydroxyphenol. 2-Polyprenylphenol + NADPH + H+ + Oxygen <=> 2-Polyprenyl-6-hydroxyphenol + NADP+ + H2O (R08768, EC 1.14.13.240). Catalysed by 2-polyprenylphenol 6-hydroxylase: BTD91_08655.
Step 5: 2-Polyprenyl-6-hydroxyphenol <=> 2-Polyprenyl-6-methoxyphenol. 2-Polyprenyl-6-hydroxyphenol + S-Adenosyl-L-methionine <=> 2-Polyprenyl-6-methoxyphenol + S-Adenosyl-L-homocysteine (R08769, EC 2.1.1.222). Catalysed by 2-polyprenyl-6-hydroxyphenyl methylase / 3-demethylubiquinone-9 3-methyltransferase: ubiG (BTD91_00660).
Step 6: 2-Polyprenyl-6-methoxyphenol <=> 2-Methoxy-6-all-trans-polyprenyl-1,4-benzoquinol. 2-Polyprenyl-6-methoxyphenol + Oxygen <=> 2-Methoxy-6-all-trans-polyprenyl-1,4-benzoquinol + H2O (R12658, EC 1.14.13.-). Catalysed by 2-octaprenyl-6-methoxyphenol hydroxylase: ubiH (BTD91_08650).
Step 7: 2-Methoxy-6-all-trans-polyprenyl-1,4-benzoquinol <=> 5-Methoxy-2-methyl-3-(all-trans-polyprenyl)benzene-1,4-diol. S-Adenosyl-L-methionine + 2-Methoxy-6-all-trans-polyprenyl-1,4-benzoquinol <=> S-Adenosyl-L-homocysteine + 5-Methoxy-2-methyl-3-(all-trans-polyprenyl)benzene-1,4-diol (R09737, EC 2.1.1.201). Catalysed by demethylmenaquinone methyltransferase / 2-methoxy-6-polyprenyl-1,4-benzoquinol methylase: ubiE.
Step 8: 5-Methoxy-2-methyl-3-(all-trans-polyprenyl)benzene-1,4-diol <=> 3-Demethylubiquinol. 5-Methoxy-2-methyl-3-(all-trans-polyprenyl)benzene-1,4-diol + Reduced acceptor + Oxygen <=> 3-Demethylubiquinol + Acceptor + H2O (R12067, EC 1.14.99.60). Catalysed by 3-demethoxyubiquinol 3-hydroxylase: BTD91_10115.
Step 9: 3-Demethylubiquinol <=> Ubiquinol. S-Adenosyl-L-methionine + 3-Demethylubiquinol <=> S-Adenosyl-L-homocysteine + Ubiquinol (R12657, EC 2.1.1.64). Catalysed by 2-polyprenyl-6-hydroxyphenyl methylase / 3-demethylubiquinone-9 3-methyltransferase: ubiG.

Thiamine biosynthesis, prokaryotes, AIR (+ DXP/tyrosine) => TMP/TPP (module M00127, complete in this genome)
Step 1: Sulfur-carrier protein <=> Adenylyl-[sulfur-carrier protein]. Sulfur-carrier protein + ATP <=> Adenylyl-[sulfur-carrier protein] + Diphosphate (R07459, EC 2.7.7.73). Catalysed by sulfur carrier protein ThiS adenylyltransferase: BTD91_06575.
Step 2: Adenylyl-[sulfur-carrier protein] <=> Thiocarboxy-[sulfur-carrier protein]. [Enzyme]-S-sulfanylcysteine + Adenylyl-[sulfur-carrier protein] + Reduced acceptor <=> AMP + Thiocarboxy-[sulfur-carrier protein] + [Enzyme]-cysteine + Acceptor (R07461, EC 2.8.1.4). Catalysed by tRNA uracil 4-sulfurtransferase: thiI (BTD91_03015).
Step 3: New starting compound: L-Tyrosine <=> Iminoglycine. L-Tyrosine + S-Adenosyl-L-methionine + Reduced acceptor <=> Iminoglycine + 4-Cresol + 5'-Deoxyadenosine + L-Methionine + Acceptor (R10246, EC 4.1.99.19). Catalysed by 2-iminoacetate synthase: thiH (BTD91_06590).
Step 4: 1-Deoxy-D-xylulose 5-phosphate + Iminoglycine + Thiocarboxy-[sulfur-carrier protein] <=> 2-[(2R,5Z)-2-Carboxy-4-methylthiazol-5(2H)-ylidene]ethyl phosphate. 1-Deoxy-D-xylulose 5-phosphate + Iminoglycine + Thiocarboxy-[sulfur-carrier protein] <=> 2-[(2R,5Z)-2-Carboxy-4-methylthiazol-5(2H)-ylidene]ethyl phosphate + Sulfur-carrier protein + 2 H2O (R10247, EC 2.8.1.10). Catalysed by thiazole synthase: BTD91_06585.
Step 5: 2-[(2R,5Z)-2-Carboxy-4-methylthiazol-5(2H)-ylidene]ethyl phosphate <=> 2-(2-Carboxy-4-methylthiazol-5-yl)ethyl phosphate. Reaction R09977. No gene is listed for this step.
Step 6: New starting compound: Aminoimidazole ribotide <=> 4-Amino-2-methyl-5-(phosphooxymethyl)pyrimidine. Aminoimidazole ribotide + S-Adenosyl-L-methionine <=> 4-Amino-2-methyl-5-(phosphooxymethyl)pyrimidine + 5'-Deoxyadenosine + L-Methionine + Formate + CO (R03472, EC 4.1.99.17). Catalysed by phosphomethylpyrimidine synthase: thiC (BTD91_06565).
Step 7: 4-Amino-2-methyl-5-(phosphooxymethyl)pyrimidine <=> 4-Amino-5-hydroxymethyl-2-methylpyrimidine diphosphate. ATP + 4-Amino-2-methyl-5-(phosphooxymethyl)pyrimidine <=> ADP + 4-Amino-5-hydroxymethyl-2-methylpyrimidine diphosphate (R04509, EC 2.7.4.7). Catalysed by hydroxymethylpyrimidine/phosphomethylpyrimidine kinase: thiD (BTD91_19135).
Step 8: 4-Amino-5-hydroxymethyl-2-methylpyrimidine diphosphate + 2-(2-Carboxy-4-methylthiazol-5-yl)ethyl phosphate <=> Thiamin monophosphate. 4-Amino-5-hydroxymethyl-2-methylpyrimidine diphosphate + 2-(2-Carboxy-4-methylthiazol-5-yl)ethyl phosphate <=> Thiamin monophosphate + Diphosphate + CO2 (R10712, EC 2.5.1.3). Catalysed by thiamine-phosphate pyrophosphorylase: BTD91_06570, thiE (BTD91_19170).
